AGORA2 Enterococcus faecium E0680: Squalene and cholesterol synthesis
Organism: Enterococcus faecium E0680
5 reactions and 5 genes.

1. Hydroxymethylglutaryl CoA synthase, EC 2.3.3.10
   CoA + H+ + Hydroxymethylglutaryl-CoA <-> Acetoacetyl-CoA + Acetyl-CoA + H2O  (cytosol)
   Genes: OGK_RS11450

2. Mevalonate Kinase (ATP) Cytosol
   ATP + (R)-mevalonate -> (R)-5-phosphonatomevalonate(3-) + ADP + H+  (cytosol)
   Genes: OGK_RS13170

3. Phosphomevalonate Kinase, Cytosol
   (R)-5-phosphonatomevalonate(3-) + ATP -> (R)-5-Diphosphomevalonate + ADP  (cytosol)
   Genes: OGK_RS13160

4. Diphosphomevalonate Decarboxylase, Cytosol
   (R)-5-Diphosphomevalonate + ATP -> ADP + CO2 + Isopentenyl diphosphate + phosphate  (cytosol)
   Genes: OGK_RS13165

5. Isopentenyl-Diphosphate D-Isomerase, EC 5.3.3.2
   Isopentenyl diphosphate <-> Dimethylallyl diphosphate  (cytosol)
   Genes: OGK_RS13155

Genes: OGK_RS13165, OGK_RS11450, OGK_RS13155, OGK_RS13170, OGK_RS13160